Lysine metabolism in Streptococcus agalactiae MRI Z1 203
Subsystem of AGORA2 Streptococcus agalactiae MRI Z1 203, a genome-scale metabolic model of Streptococcus agalactiae MRI Z1 203, version 2.01. It holds 6 reactions and 5 genes.

reaction | equation | compartment | EC | gene rule | PMID
Lysine biosynthesis AAA pathway 2/AcetylCoA to Lysine | N2-Acetyl-L-aminoadipyl-delta-phosphate + NADPH → N2-Acetyl-L-aminoadipate semialdehyde + NADP+ + phosphate | cytosol | - | WP_000542452.1 or SAG0116_RS0105960 | -
N2-(D-1-carboxylethyl)-L-lysine:NADP+ oxidoreductase (L-lysine-forming) | H2O + Lysopine + NADP+ ⇌ H+ + L-lysine + NADPH + Pyruvate | cytosol | - | SAG0116_RS0107050 or proC [WP_001867096.1] | -
lysine decarboxylase | H+ + L-lysine → 1,5-Diaminopentane + CO2 | cytosol | 4.1.1.18 | WP_000590468.1 | -
dihydrodipicolinate synthase | L-Aspartate 4-semialdehyde + Pyruvate → 2,3-Dihydrodipicolinate + 2 H2O + H+ | cytosol | 4.3.3.7 | - | -
dihydrodipicolinate reductase (NADPH) | 2,3-Dihydrodipicolinate + H+ + NADPH → NADP+ + 2,3,4,5-Tetrahydrodipicolinate | cytosol | 1.3.1.26 | - | -
2,3,4,5-Tetrahydrodipicolinate conversion to L-2-Amino-6-oxopimelate (spontaneous) | H2O + H+ + 2,3,4,5-Tetrahydrodipicolinate → L-2-Amino-6-oxopimelate | cytosol | - | - | -